One subsystem of Generated by homology with MetaCyc database (JunGeng/Microbiota-D3), a genome-scale metabolic model of Acidaminococcus intestini: 4 reactions and 4 genes.

1. inosine monophosphate cyclohydrolase;IMP cyclohydrolase, EC 3.5.4.10
   IMP + H2O ⇌ 5-formamido-1-(5-phospho-D-ribosyl)-imidazole-4-carboxamide  (system)
   Genes: NQ562_RS06090 or NQ562_RS06800

2. phosphoribosylaminoimidazolecarboxamide formyltransferase;AICAR transformylase;aminoimidazole carboxamide ribonucleotide formyltransferase, EC 2.1.2.3
   5-amino-1-(5-phospho-D-ribosyl)imidazole-4-carboxamide + FORMYL-THF-GLU-N ⇌ 5-formamido-1-(5-phospho-D-ribosyl)-imidazole-4-carboxamide + H4PteGlun  (system)
   Genes: NQ562_RS06090 or NQ562_RS06800

3. phosphoribosylaminoimidazole-succinocarboxamide synthase;phosphoribosylamidoimidazole-succinocarboxamide synthetase, EC 6.3.2.6
   ATP + L-aspartate + 5-amino-1-(5-phospho-D-ribosyl)imidazole-4-carboxylate → ADP + 5'-phosphoribosyl-4-(N-succinocarboxamide)-5-aminoimidazole + H+ + phosphate  (system)
   Genes: NQ562_RS03470

4. adenylosuccinate lyase;SAICAR lyase;5'-phosphoribosyl-4-(N-succinocarboxamide)-5-aminoimidazole lyase, EC 4.3.2.2
   5'-phosphoribosyl-4-(N-succinocarboxamide)-5-aminoimidazole ⇌ 5-amino-1-(5-phospho-D-ribosyl)imidazole-4-carboxamide + fumarate  (system)
   Genes: purB

Subsystem: inosine-5'-phosphate biosynthesis I